One subsystem of 184870.0 (lanl/friendlyNets), a genome-scale metabolic model of Varibaculum cambriense: 10 reactions and 6 genes.
The model file names no subsystems; reactions are grouped by the subsystem or pathway that their identifiers have in BiGG, VMH, KEGG or MetaCyc, so a group may be only a fragment of its pathway.

1. ATP:pantothenate 4'-phosphotransferase, EC 2.7.1.33
   PAN + ATP -> ADP + H+ + 4-phosphopantothenate  (cytosol)
   Genes: WP_101930771.1

2. (R)-4'-Phosphopantothenate:L-cysteine ligase, EC 6.3.2.5
   CTP + L-Cysteine + 4-phosphopantothenate -> (R)-4'-Phosphopantothenoyl-L-cysteine + PPi + CMP + 2 H+  (cytosol)
   Genes: WP_101929931.1

3. N-[(R)-4'-Phosphopantothenoyl]-L-cysteine carboxy-lyase, EC 4.1.1.36
   H+ + (R)-4'-Phosphopantothenoyl-L-cysteine -> CO2 + Phosphopantetheine  (cytosol)
   Genes: WP_101929931.1

4. ATP:pantetheine-4'-phosphate adenylyltransferase, EC 2.7.7.3
   Phosphopantetheine + ATP -> PPi + Dephospho-CoA  (cytosol)
   Genes: WP_101930256.1

5. ATP:dephospho-CoA 3'-phosphotransferase, EC 2.7.1.24
   Dephospho-CoA + ATP -> ADP + CoA + H+  (cytosol)
   Genes: WP_180773393.1

6. (R)-4'-Phosphopantothenate:L-cysteine ligase, EC 6.3.2.5, 6.3.2.51
   ATP + L-Cysteine + 4-phosphopantothenate -> PPi + AMP + 2 H+ + (R)-4'-Phosphopantothenoyl-L-cysteine  (cytosol)
   Genes: WP_101929931.1

7. ATP:pantothenate 4'-phosphotransferase, EC 2.7.1.33, 2.7.1.34
   Pantetheine + ATP -> ADP + H+ + Phosphopantetheine  (cytosol)
   Genes: WP_101930771.1

8. 2,3-Dihydroxy-3-methylbutanoate:NADP+ oxidoreductase (isomerizing), EC 1.1.1.86
   ALCTT + NADPH + H+ <-> NADP + 2,3-Dihydroxy-isovalerate  (cytosol)
   Genes: WP_101930395.1

9. 2,3-Dihydroxy-3-methylbutanoate hydro-lyase, EC 4.2.1.9
   2,3-Dihydroxy-isovalerate -> 3-Methyl-2-oxobutanoate + H2O  (cytosol)
   Genes: WP_101930393.1

10. CoA:apo-[acyl-carrier-protein] pantetheinephosphotransferase, EC 2.7.8.-, 2.7.8.7
   CoA + apo-ACP -> Adenosine 3-5-bisphosphate + ACP  (cytosol)

Subsystem: Pantothenate and CoA biosynthesis